One subsystem of KBase model GCF_000184745.1, a genome-scale metabolic model of Variovorax paradoxus EPS: 17 reactions and 20 genes.
The model file names no subsystems; reactions are grouped by the subsystem or pathway that their identifiers have in BiGG, VMH, KEGG or MetaCyc, so a group may be only a fragment of its pathway.

1. L-aspartate:NAD+ oxidoreductase (deaminating), EC 1.4.1.21
   NAD + L-Aspartate → NADH + 2 H+ + Iminoaspartate  (cytosol)
   Genes: VARPA_RS17930

2. glycerone phosphate:iminosuccinate alkyltransferase (cyclizing), EC 2.5.1.72
   Glycerone-phosphate + Iminoaspartate → 2 H2O + Phosphate + Quinolinate  (cytosol)
   Genes: VARPA_RS23760

3. Nicotinate-nucleotide:pyrophosphate phosphoribosyltransferase (carboxylating), EC 2.4.2.19
   H+ + PRPP + Quinolinate → CO2 + PPi + Nicotinate ribonucleotide  (cytosol)
   Genes: VARPA_RS07940 and VARPA_RS23765

4. Nicotinate D-ribonucleotide phosphohydrolase, EC 3.1.3.5
   H2O + Nicotinate ribonucleotide → Phosphate + Nicotinate D-ribonucleoside  (cytosol)
   Genes: VARPA_RS05740 and VARPA_RS04705 and VARPA_RS21610

5. ATP:nicotinamide-nucleotide adenylyltransferase, EC 2.7.7.1, 2.7.7.18
   ATP + Nicotinate ribonucleotide ⇌ PPi + Deamido-NAD  (cytosol)
   Genes: VARPA_RS13575

6. Deamido-NAD+:L-glutamine amido-ligase (AMP-forming), EC 6.3.5.1
   H2O + ATP + L-Glutamine + Deamido-NAD → NAD + PPi + AMP + L-Glutamate + 2 H+  (cytosol)
   Genes: VARPA_RS12740

7. deamido-NAD+:ammonia ligase (AMP-forming), EC 6.3.1.5, 6.3.5.1
   ATP + NH3 + Deamido-NAD → NAD + PPi + AMP + 2 H+  (cytosol)
   Genes: VARPA_RS12740 and VARPA_RS03675

8. Nicotinate D-ribonucleotide:diphosphate phosphoribosyltransferase, EC 2.4.2.11
   PPi + Nicotinate ribonucleotide ⇌ PRPP + Niacin  (cytosol)
   Genes: VARPA_RS09760

9. nicotinamide-D-ribonucleotide:diphosphate phospho-alpha-D-ribosyltransferase, EC 2.4.2.12
   PPi + Nicotinamide ribonucleotide ⇌ PRPP + Nicotinamide  (cytosol)
   Genes: VARPA_RS28365

10. Nicotinamide amidohydrolase, EC 3.5.1.19, 3.5.1.4
   H2O + Nicotinamide → NH3 + Niacin  (cytosol)
   Genes: VARPA_RS01075

11. NADPH:NAD+ oxidoreductase (B-specific), EC 1.6.1.1, 1.6.1.2, 1.6.1.3
   NAD + NADPH ⇌ NADH + NADP  (cytosol)
   Genes: (VARPA_RS02095 and VARPA_RS02090) or VARPA_RS02100

12. L-aspartate:NADP+ oxidoreductase (deaminating), EC 1.4.1.21
   NADP + L-Aspartate → NADPH + 2 H+ + Iminoaspartate  (cytosol)
   Genes: VARPA_RS17930

13. ATP:NAD+ 2'-phosphotransferase, EC 2.7.1.23
   ATP + NAD ⇌ NADP + ADP + H+  (cytosol)
   Genes: VARPA_RS24900

14. L-aspartate:oxygen oxidoreductase, EC 1.4.3.16
   O2 + L-Aspartate → H2O2 + H+ + Iminoaspartate  (cytosol)
   Genes: VARPA_RS23735

15. Nicotinamide ribonucleotide phosphohydrolase, EC 3.1.3.5
   H2O + Nicotinamide ribonucleotide → Phosphate + N-Ribosylnicotinamide  (cytosol)
   Genes: VARPA_RS05740 and VARPA_RS04705 and VARPA_RS21610

16. ATP:N-ribosylnicotinamide 5'-phosphotransferase, EC 2.7.1.22
   ATP + N-Ribosylnicotinamide ⇌ ADP + H+ + Nicotinamide ribonucleotide  (cytosol)
   Genes: VARPA_RS10865

17. ATP:nicotinamide-nucleotide adenylyltransferase, EC 2.7.7.1, 2.7.7.18
   ATP + Nicotinamide ribonucleotide ⇌ NAD + PPi  (cytosol)
   Genes: VARPA_RS28360

Subsystem: Nicotinate and nicotinamide metabolism